One subsystem of Pseudomonas_aeruginosa_M55212_SEED_model (liaochen1988/Source_code_for_Pseudomonas_Metabolomics_Paper), a genome-scale metabolic model of Pseudomonas aeruginosa: 7 reactions and 13 genes.
The model file names no subsystems; reactions are grouped by the subsystem or pathway that their identifiers have in BiGG, VMH, KEGG or MetaCyc, so a group may be only a fragment of its pathway.

1. L Arabinose aldose ketose isomerase, EC 5.3.1.4
   L-Arabinose <=> L-Ribulose  (cytosol_0)
   Genes: fig|287.6624.peg.6921 or fig|287.6624.peg.5379 or fig|287.6624.peg.5105 or fig|287.6624.peg.1562

2. D xylose aldose ketose isomerase, EC 5.3.1.5
   Xylose <=> D-Lyxulose  (cytosol_0)
   Genes: fig|287.6624.peg.6025

3. ATP:D-xylulose 5-phosphotransferase, EC 2.7.1.17
   ATP + D-Lyxulose <=> ADP + H+ + D-Xylulose5-phosphate  (cytosol_0)
   Genes: fig|287.6624.peg.5220

4. UTP:alpha-D-glucose-1-phosphate uridylyltransferase, EC 2.7.7.9
   UTP + Glucose-1-phosphate <=> PPi + UDP-glucose  (cytosol_0)
   Genes: fig|287.6624.peg.4801

5. UDP glucose NAD 6 oxidoreductase, EC 1.1.1.22
   H2O + 2 NAD + UDP-glucose <=> 2 NADH + 3 H+ + UDPglucuronate  (cytosol_0)
   Genes: fig|287.6624.peg.4800 or fig|287.6624.peg.1554

6. L-ribulose-5-phosphate 3-epimerase, EC 5.-.-.-, 5.1.3.1, 5.1.3.22
   L-ribulose-5-phosphate <=> L-Xylulose 5-phosphate  (cytosol_0)
   Genes: fig|287.6624.peg.6887 or fig|287.6624.peg.1992

7. L xylulose 1 phosphate glycolaldehyde lyase glycerone phosphate forming, EC 4.1.2.19
   L-Xylulose 1-phosphate <=> Glycerone-phosphate + Glycolaldehyde  (cytosol_0)
   Genes: fig|287.6624.peg.2849 or fig|287.6624.peg.1497

Genes: fig|287.6624.peg.4800, fig|287.6624.peg.1554, fig|287.6624.peg.5220, fig|287.6624.peg.6921, fig|287.6624.peg.5379, fig|287.6624.peg.5105, fig|287.6624.peg.1562, fig|287.6624.peg.6025, fig|287.6624.peg.4801, fig|287.6624.peg.6887, fig|287.6624.peg.1992, fig|287.6624.peg.2849, fig|287.6624.peg.1497

Subsystem: Pentose and glucuronate interconversions